Methionine Metabolism in an organism or community that the file does not name
Subsystem of SRR9220704.asm1 (Gibbons-Lab/2021_microbiome_course_data), a genome-scale metabolic model of an organism or community that the file does not name. It holds 32 reactions and 30 genes.
The model file names no subsystems; reactions are grouped by the subsystem or pathway that their identifiers have in BiGG, VMH, KEGG or MetaCyc, so a group may be only a fragment of its pathway.

- 1,2-Dihydroxy-5-(methylthio)pent-1-en-3-one + O2 -> 4-Methylthio-2-oxobutanoate + Formate + H+ in the cytosol. Acireductone dioxygenase (EC 1.13.11.54), no gene assigned.
- 4-Methylthio-2-oxobutanoate + L-Glutamate <-> 2-Oxoglutarate + H+ + L-Methionine in the cytosol. Methionine transaminase (EC 2.6.1.5, 2.6.1.57), encoded by k141_175_27 or k141_95_19.
- ATP + H2O + L-Methionine -> S-Adenosyl-L-methionine + Phosphate + Diphosphate in the cytosol. Methionine adenosyltransferase (EC 2.5.1.6), encoded by k141_122_21 or k141_21_31 or (k141_122_21 and k141_168_53) or (k141_168_53 and k141_21_31).
- S-Adenosyl-L-methionine + Cytosine <-> 5-Methylcytosine + S-Adenosyl-L-homocysteine + H+ in the cytosol. Cytosine 5 methyltransferase (EC 2.1.1.37), encoded by k141_140_65.
- S-Adenosyl-L-homocysteine + H2O -> Adenine + S-Ribosyl-L-homocysteine in the cytosol. S-adenosylhomocysteine nucleosidase (EC 3.2.2.9), encoded by k141_28_26 or k141_28_27.
- S-Ribosyl-L-homocysteine -> 4,5-dihydroxy-2,3-pentanedione + L-Homocysteine in the cytosol. S-ribosylhomocysteine cleavage enzyme (EC 4.4.1.21), encoded by k141_86_31.
- ATP + 4,5-dihydroxy-2,3-pentanedione -> ADP + (4S)-4-hydroxy-5-phosphonooxypentane-2,3-dione + H+ in the cytosol. Autoinducer-2 kinase, encoded by k141_258_25.
- (4S)-4-hydroxy-5-phosphonooxypentane-2,3-dione -> 3-hydroxy-5-phosphonooxypentane-2,4-dione in the cytosol. Phospho-AI-2 isomerase, encoded by k141_98_9.
- CoA + 3-hydroxy-5-phosphonooxypentane-2,4-dione -> Acetyl-CoA + Dihydroxyacetone phosphate in the cytosol. 3-hydroxy-2,4-pentadione 5-phosphate thiolase, encoded by k141_98_8.
- Acetyl-CoA + L-Homoserine -> O Acetyl L homoserine + CoA in the cytosol. Homoserine O trans acetylase (EC 2.3.1.31), encoded by k141_132_20 or k141_63_15.
- O Acetyl L homoserine + Methanethiol -> Acetate + H+ + L-Methionine in the cytosol. O acetylhomoserine  thiol  lyase (EC 2.5.1.49), encoded by k141_270_12.
- O Acetyl L homoserine + L-Cysteine <-> Acetate + L-Cystathionine + H+ in the cytosol. Metb1 (rev) (EC 2.5.1.48), encoded by k141_117_119 or k141_7_43.
- L-Cystathionine + H2O -> 2-Oxobutanoate + L-Cysteine + Ammonium in the cytosol. Cystathionine g lyase (EC 4.4.1.1), encoded by k141_132_20 or k141_7_43.
- L-Cysteine + O-Succinyl-L-homoserine -> L-Cystathionine + H+ + Succinate in the cytosol. O-succinylhomoserine lyase (L-cysteine) (EC 2.5.1.48), encoded by k141_117_119 or k141_7_43.
- L-Cystathionine + H2O -> L-Homocysteine + Ammonium + Pyruvate in the cytosol. Cystathionine b-lyase (EC 4.4.1.8), encoded by k141_117_119 or k141_132_20 or k141_204_75 or k141_269_60 or k141_7_43.
- S-Adenosyl-L-homocysteine + H2O <-> Adenosine + L-Homocysteine in the cytosol. Adenosylhomocysteinase (EC 3.3.1.1), encoded by k141_28_26.
- L-Homocysteine + L-Serine -> L-Cystathionine + H2O in the cytosol. Cystathionine beta synthase (EC 4.2.1.22), encoded by k141_270_12.
- S-Adenosyl-L-methionine + L-Homocysteine -> S-Adenosyl-L-homocysteine + H+ + L-Methionine in the cytosol. Homocysteine S-methyltransferase (EC 2.1.1.10), encoded by k141_22_30 or k141_63_10.
- H2O + L-Methionine -> 2-Oxobutanoate + Methanethiol + Ammonium in the cytosol. Methionine g lyase (EC 4.4.1.11), encoded by k141_117_119 or k141_7_43.
- L-Homocysteine + 5 Methyltetrahydropteroyltri L glutamate C25H36N8O12 <-> Tetrahydropteroyltri L glutamate C24H34N8O12 + L-Methionine in the cytosol. MS_1, encoded by k141_281_32.
- L-Homocysteine + S-Methyl-L-methionine -> H+ + 2 L-Methionine in the cytosol. Homocysteine Methyltransferase (EC 2.1.1.10), no gene assigned.
- 5-Methyltetrahydrofolate + L-Homocysteine -> H+ + L-Methionine + 5,6,7,8-Tetrahydrofolate in the cytosol. Methionine synthase (EC 2.1.1.13), encoded by k141_63_10 or k141_90_61 or (k141_63_10 and k141_90_61).
- L-Homocysteine + 5 Methyltetrahydropteroyltri L glutamate C25H36N8O12 -> Tetrahydropteroyltri L glutamate C24H34N8O12 + L-Methionine in the cytosol. 5 methyltetrahydropteroyltriglutamate homocysteine S methyltransferase (EC 2.1.1.14), encoded by k141_90_61.
- Hydrogen sulfide + O-Succinyl-L-homoserine <-> L-Homocysteine + Succinate + H+ in the cytosol. O succinylhomoserine lyase  H2S (EC 2.5.1.-, 2.5.1.48), encoded by k141_117_119 or k141_7_43.
- Hydrogen sulfide + O-Succinyl-L-homoserine <-> H+ + L-Homocysteine + Succinate in the cytosol. O-succinylhomoserine lyase (H2S) (EC 2.5.1.-, 2.5.1.48), encoded by k141_117_119 or k141_132_20 or k141_7_43.
- O Acetyl L homoserine + Hydrogen sulfide -> Acetate + H+ + L-Homocysteine in the cytosol. O acetylhomoserine  thiol  lyase (EC 2.5.1.49), encoded by k141_132_20 or k141_7_43.
- 4,5-dihydroxy-2,3-pentanedione -> (2R,4S)-2-methyl-2,4-dihydroxydihydrofuran-3-one in the cytosol. 4,5-dihydroxy-2,3-pentanedione cyclization (spontaneous), spontaneous (no gene).
- H2O + (2R,4S)-2-methyl-2,4-dihydroxydihydrofuran-3-one -> (2R,4S)-2-methyl-2,3,3,4-tetrahydroxytetrahydrofuran in the cytosol. (2R,4S)-2-methyl-2,3,3,4-tetrahydroxytetrahydrofuran synthesis (spontaneous), spontaneous (no gene).
- L-Homoserine + Succinyl-CoA -> CoA + O-Succinyl-L-homoserine in the cytosol. Homoserine O-succinyltransferase (EC 2.3.1.46), encoded by k141_63_15.
- H2O + O-Succinyl-L-homoserine -> 2-Oxobutanoate + H+ + Ammonium + Succinate in the cytosol. O succinylhomoserine lyase  elimination   reversible (EC 2.5.1.48, 4.2.99.9), encoded by k141_117_119 or k141_7_43.
- L-Methionine Sulfoxide + Reduced thioredoxin -> H2O + L-Methionine + Oxidized thioredoxin in the cytosol. L-methionine-S-oxide reductase (EC 1.8.4.13, 1.8.4.14), encoded by k141_247_31 or (k141_102_140 and k141_275_16) or (k141_102_140 and k141_281_63) or (k141_102_140 and k141_90_16) or (k141_173_55 and k141_281_63) or (k141_173_55 and k141_90_16) or (k141_247_31 and k141_275_16) or (k141_247_31 and k141_281_63) or (k141_247_31 and k141_90_16).
- L-methionine-R-sulfoxide + Reduced thioredoxin -> H2O + L-Methionine + Oxidized thioredoxin in the cytosol. L-methionine-R-sulfoxide reductase (EC 1.8.4.14), encoded by k141_102_87 or k141_247_31 or k141_281_63 or k141_90_16 or (k141_102_140 and k141_275_16) or (k141_102_140 and k141_281_63) or (k141_102_140 and k141_90_16) or (k141_102_87 and k141_281_63) or (k141_102_87 and k141_90_16) or (k141_247_31 and k141_275_16) or (k141_247_31 and k141_281_63) or (k141_247_31 and k141_90_16).

Genes: k141_28_26, k141_28_27, k141_270_12, k141_132_20, k141_7_43, k141_258_25, k141_175_27, k141_95_19, k141_117_119, k141_204_75, k141_269_60, k141_140_65, k141_22_30, k141_63_10, k141_63_15, k141_122_21, k141_21_31, k141_168_53, k141_90_61, k141_247_31, k141_102_140, k141_275_16, k141_281_63, k141_90_16, k141_173_55, k141_102_87, k141_281_32, k141_98_9, k141_98_8, k141_86_31